Pathway: Tryptophan metabolism - Campylobacter fetus subsp. testudinum pet-3
KEGG pathway cfp00380
Organism: Campylobacter fetus subsp. testudinum pet-3 (Prokaryotes > Bacteria > Campylobacterota > Campylobacter)
Genes are placed on KEGG's reference pathway by orthology. The organism may not use every step.
Class: Metabolism > Amino acid metabolism

Reactions
- 3-Hydroxyanthranilate => Cinnavalininate. 2 3-Hydroxyanthranilate + 4 Oxygen <=> Cinnavalininate + 2 Superoxide + 2 Hydrogen peroxide + 2 H+ (R02670, EC 1.11.1.6). Catalysed by catalase: CR44_05280, CR44_08675.
- 3-Indoleacetonitrile => Indole-3-acetate. 3-Indoleacetonitrile + 2 H2O <=> Indole-3-acetate + Ammonia (R03093, EC 3.5.5.1). Catalysed by nitrilase: CR44_03145.
